Carbon fixation in photosynthetic organisms in an organism or community that the file does not name
Subsystem of Cylindrospermopsis_SEED_model (TZhang-ui/cyanobacteria-thermal-boundaries), a genome-scale metabolic model of an organism or community that the file does not name. It holds 6 reactions and 9 genes.
The model file names no subsystems; reactions are grouped by the subsystem or pathway that their identifiers have in BiGG, VMH, KEGG or MetaCyc, so a group may be only a fragment of its pathway.

reaction | equation | compartment | EC | gene rule | PMID
ATP:D-ribulose-5-phosphate 1-phosphotransferase | ATP + D-Ribulose5-phosphate <-> ADP + H+ + D-Ribulose 1,5-bisphosphate | cytosol_0 | 2.7.1.19 | HGD76_16375 | -
3 phospho D glycerate carboxy lyase dimerizing D ribulose 1 5 bisphosphate forming | H2O + CO2 + D-Ribulose 1,5-bisphosphate <-> 2 H+ + 2 3-Phosphoglycerate | cytosol_0 | 4.1.1.39 | HGD76_00310 or HGD76_00300 | -
Sedoheptulose 1,7-bisphosphate D-glyceraldehyde-3-phosphate-lyase | Sedoheptulose 1,7-bisphosphate <-> Glycerone-phosphate + D-Erythrose4-phosphate | cytosol_0 | 4.1.2.-, 4.1.2.13 | HGD76_08800 | -
D Fructose 6 phosphate D glyceraldehyde 3 phosphate glycolaldehyde transferase | D-fructose-6-phosphate + Glyceraldehyde3-phosphate <-> D-Xylulose5-phosphate + D-Erythrose4-phosphate | cytosol_0 | 2.2.1.1 | HGD76_03960 or HGD76_05970 or HGD76_02780 | -
Sedoheptulose 1,7-bisphosphate 1-phosphohydrolase | H2O + Sedoheptulose 1,7-bisphosphate -> Phosphate + Sedoheptulose7-phosphate | cytosol_0 | 3.1.3.11, 3.1.3.37 | HGD76_22780 | -
D fructose 6 phosphate D erythrose 4 phosphate lyase adding phosphate acetyl phosphate forming | Phosphate + D-fructose-6-phosphate -> H2O + Acetylphosphate + D-Erythrose4-phosphate | cytosol_0 | 4.1.2.22 | HGD76_03570 | -

Genes: HGD76_16375, HGD76_08800, HGD76_22780, HGD76_00310, HGD76_00300, HGD76_03570, HGD76_03960, HGD76_05970, HGD76_02780